One subsystem of Generated by homology with MetaCyc database (JunGeng/Microbiota-D3), a genome-scale metabolic model of Ruminococcaceae bacterium D16: 3 reactions and 1 gene.

1. (2E,5Z)-tetradeca-2,5-dienoyl-[acp] reductase, EC 1.3.1.9
   2E-5Z-tetradeca-2-5-dienoyl-ACPs + NADH + H+ → 5Z-tetradec-5-enoyl-ACPs + NAD+  (system)
   Genes: WP_008979941.1

2. (2E,7Z)-hexadeca-2,7-dienoyl-[acp], EC 1.3.1.9
   2E-7Z-hexadeca-2-7-dienoyl-ACPs + NADH + H+ → 7Z-hexadec-7-enoyl-ACPs + NAD+  (system)
   Genes: WP_008979941.1

3. (2E,9Z)-octadeca-2,9-dienoyl-[acp] reductase, EC 1.3.1.9
   2E-9Z-octadeca-2-9-dienoyl-ACPs + NADH + H+ → NAD+ + O-(S-(9Z)-octadecenoylpantetheine-4'-phosphoryl)-L-serine residue  (system)
   Genes: WP_008979941.1

Subsystem: oleate biosynthesis IV (anaerobic)